Plant polysaccharide degradation in Streptococcus gordonii str. Challis substr. CH1
Subsystem of AGORA 1.03 Streptococcus gordonii str. Challis substr. CH1, a genome-scale metabolic model of Streptococcus gordonii str. Challis substr. CH1. It holds 3 reactions and 5 genes.

1. Inulin degradation by beta-2->1-fructanase
   29 H2O + Chicory inulin, 30 monosaccharide units (29 fru, 1 glc) on average => 29 D-Fructose + D-glucose  (cytosol)

2. raffinose hydrolyzing enzyme, EC 3.2.1.26
   H2O + Raffinose => D-Fructose + Melibiose  (cytosol)
   Genes: g.1638.peg.1799 or g.1638.peg.951 or g.1638.peg.489

3. sucrose hydrolyzing enzyme, EC 2.4.1.10, 2.4.1.4, 2.4.1.9
   H2O + Sucrose => D-Fructose + D-glucose  (cytosol)
   Genes: g.1638.peg.715 or g.1638.peg.857

Genes: g.1638.peg.1799, g.1638.peg.951, g.1638.peg.489, g.1638.peg.715, g.1638.peg.857